Glycine, serine and threonine metabolism - Burkholderia sp. FERM BP-3421
KEGG pathway burf00260
Organism: Burkholderia sp. FERM BP-3421 (Prokaryotes > Bacteria > Betaproteobacteria > Burkholderia)
Genes are placed on KEGG's reference pathway by orthology. The organism may not use every step.
Only part of this genome's gene assignments is listed here.
Class: Metabolism > Amino acid metabolism

Betaine biosynthesis, choline => betaine (module M00555, complete in this genome)
1) Choline => Betaine aldehyde. Choline + Acceptor <=> Betaine aldehyde + Reduced acceptor (R01025, EC 1.1.99.1). Catalysed by choline dehydrogenase: betA (Bsp3421_001507).
2) Betaine aldehyde => Betaine. Betaine aldehyde + NAD+ + H2O <=> Betaine + NADH + 2 H+ (R02565, EC 1.2.1.8). Catalysed by betaine-aldehyde dehydrogenase: betB (Bsp3421_001508). Alternatively: Betaine aldehyde + NADP+ + H2O <=> Betaine + NADPH + 2 H+ (R02566, EC 1.2.1.8). Catalysed by betaine-aldehyde dehydrogenase: betB.

Glycine cleavage system (module M00621, complete in this genome)
1) Glycine + Lipoylprotein <=> [Protein]-S8-aminomethyldihydrolipoyllysine + CO2 (R03425, EC 1.4.4.2). Catalysed by glycine cleavage system P protein (glycine dehydrogenase): gcvP (Bsp3421_006081).
2) [Protein]-S8-aminomethyldihydrolipoyllysine + Tetrahydrofolate <=> Dihydrolipoylprotein + 5,10-Methylenetetrahydrofolate + Ammonia (R04125, EC 2.1.2.10). Catalysed by glycine cleavage system T protein (aminomethyltransferase): gcvT (Bsp3421_006083).
3) Dihydrolipoylprotein => Lipoylprotein. Dihydrolipoylprotein + NAD+ <=> Lipoylprotein + NADH + H+ (R03815, EC 1.8.1.4). Catalysed by dihydrolipoyl dehydrogenase: lpdA (Bsp3421_004498), lpdA (Bsp3421_004710).
4) From the substrate of step 2: Glycine + Tetrahydrofolate => Ammonia + 5,10-Methylenetetrahydrofolate. Glycine + Tetrahydrofolate + NAD+ <=> 5,10-Methylenetetrahydrofolate + Ammonia + CO2 + NADH + H+ (R01221, EC 1.4.1.27). Catalysed by glycine cleavage system P protein (glycine dehydrogenase): gcvP; dihydrolipoyl dehydrogenase: lpdA; glycine cleavage system T protein (aminomethyltransferase): gcvT; glycine cleavage system H protein: gcvH (Bsp3421_006082).

Ectoine biosynthesis, aspartate => ectoine (module M00033, partly present)
1) L-Aspartate => 4-Phospho-L-aspartate. ATP + L-Aspartate <=> ADP + 4-Phospho-L-aspartate (R00480, EC 2.7.2.4). Catalysed by aspartate kinase: Bsp3421_004648.
2) 4-Phospho-L-aspartate => L-Aspartate 4-semialdehyde. L-Aspartate 4-semialdehyde + Orthophosphate + NADP+ <=> 4-Phospho-L-aspartate + NADPH + H+ (R02291, EC 1.2.1.11). Catalysed by aspartate-semialdehyde dehydrogenase: asd (Bsp3421_002729).
3) L-Aspartate 4-semialdehyde => L-2,4-Diaminobutanoate. Reaction R06977.
4) L-2,4-Diaminobutanoate => N(gamma)-Acetyldiaminobutyrate. Reaction R06978.
5) N(gamma)-Acetyldiaminobutyrate => Ectoine. N(gamma)-Acetyldiaminobutyrate <=> H2O + Ectoine (R06979, EC 4.2.1.108). Catalysed by L-ectoine synthase: Bsp3421_002055.

Serine biosynthesis, glycerate-3P => serine (module M00020, partly present)
1) 3-Phospho-D-glycerate <=> 3-Phosphonooxypyruvate. Reaction R01513.
2) 3-Phosphonooxypyruvate <=> O-Phospho-L-serine. O-Phospho-L-serine + 2-Oxoglutarate <=> 3-Phosphonooxypyruvate + L-Glutamate (R04173, EC 2.6.1.52). Catalysed by phosphoserine aminotransferase: serC (Bsp3421_003345), serC (Bsp3421_003448).
3) O-Phospho-L-serine => L-Serine. O-Phospho-L-serine + H2O <=> L-Serine + Orthophosphate (R00582, EC 3.1.3.3). Catalysed by phosphoserine phosphatase: serB (Bsp3421_004139).

Further reactions
* O-Phospho-L-homoserine => L-Threonine. O-Phospho-L-homoserine + H2O <=> L-Threonine + Orthophosphate (R01466, EC 4.2.3.1). Catalysed by threonine synthase: thrC (Bsp3421_004070).
* Glycine <=> L-Serine. 5,10-Methylenetetrahydrofolate + Glycine + H2O <=> Tetrahydrofolate + L-Serine (R00945, EC 2.1.2.1). Catalysed by glycine hydroxymethyltransferase: Bsp3421_006686.
* L-Threonine <=> Glycine. L-Threonine <=> Glycine + Acetaldehyde (R00751, EC 4.1.2.48). Catalysed by threonine aldolase: ltaE (Bsp3421_001148).
* Glycine => Glyoxylate. Glycine + H2O + Oxygen <=> Glyoxylate + Ammonia + Hydrogen peroxide (R00366, EC 1.4.3.3). Catalysed by D-amino-acid oxidase: Bsp3421_000011.
* Glycine <=> L-Allothreonine. L-Allothreonine <=> Glycine + Acetaldehyde (R06171, EC 4.1.2.48). Catalysed by threonine aldolase: ltaE.
* L-Threonine => L-2-Amino-3-oxobutanoic acid. L-Threonine + NAD+ <=> L-2-Amino-3-oxobutanoic acid + NADH + H+ (R01465, EC 1.1.1.103). Catalysed by threonine 3-dehydrogenase: tdh (Bsp3421_000933).
* L-Serine => L-Tryptophan. L-Serine + Indoleglycerol phosphate <=> L-Tryptophan + D-Glyceraldehyde 3-phosphate + H2O (R02722, EC 4.2.1.20). Catalysed by tryptophan synthase alpha chain: trpA (Bsp3421_002722).
* 2-Phospho-D-glycerate <=> 3-Phospho-D-glycerate (R01518, EC 5.4.2.11). Catalysed by 2,3-bisphosphoglycerate-dependent phosphoglycerate mutase: gpmA (Bsp3421_005606).

Modules complete in this genome
* Betaine biosynthesis, choline => betaine (M00555)
* Glycine cleavage system (M00621)
* Betaine degradation, bacteria, betaine => pyruvate (M00975)
